# Cardiolipin Biosynthesis CL(a-13:0/i-14:0/i-13:0/i-15:0)[rac] (PW524169)

Organism: Mus musculus
Category: Metabolic
Propagated by homology from PW398200

## Description
Cardiolipin (CL) is an important component of the inner mitochondrial membrane where it constitutes about 20% of the total lipid composition. It is essential for the optimal function of numerous enzymes that are involved in mitochondrial energy metabolism (Wikipedia). Cardiolipin biosynthesis occurs mainly in the mitochondria, but there also exists an alternative synthesis route for CDP-diacylglycerol that takes place in the endoplasmic reticulum. This second route may supplement this pathway. All membrane-localized enzymes are coloured dark green in the image. First, dihydroxyacetone phosphate (or glycerone phosphate) from glycolysis is used by the cytosolic enzyme glycerol-3-phosphate dehydrogenase [NAD(+)] to synthesize sn-glycerol 3-phosphate. Second, the mitochondrial outer membrane enzyme glycerol-3-phosphate acyltransferase esterifies an acyl-group to the sn-1 position of sn-glycerol 3-phosphate to form 1-acyl-sn-glycerol 3-phosphate (lysophosphatidic acid or LPA). Third, the enzyme 1-acyl-sn-glycerol-3-phosphate acyltransferase converts LPA into phosphatidic acid (PA or 1,2-diacyl-sn-glycerol 3-phosphate) by esterifying an acyl-group to the sn-2 position of the glycerol backbone. PA is then transferred to the inner mitochondrial membrane to continue cardiolipin synthesis. Fourth, magnesium-dependent phosphatidate cytidylyltransferase catalyzes the conversion of PA into CDP-diacylglycerol. Fifth, CDP-diacylglycerol--glycerol-3-phosphate 3-phosphatidyltransferase synthesizes phosphatidylglycerophosphate (PGP). Sixth, phosphatidylglycerophosphatase and protein-tyrosine phosphatase dephosphorylates PGP to form phosphatidylglycerol (PG). Last, cardiolipin synthase catalyzes the synthesis of cardiolipin by transferring a phosphatidyl group from a second CDP-diacylglycerol to PG. It requires a divalent metal cation cofactor.

## Proteins
Glycerol-3-phosphate dehydrogenase [NAD(+)], cytoplasmic (Gpd1, P13707); Glycerol-3-phosphate dehydrogenase [NAD(+)], cytoplasmic (Gpd1, Q5DTS5); 1-Acyl-sn-glycerol-3-phosphate acyltransferase epsilon (Agpat5, Q9D1E8); 1-acyl-sn-glycerol-3-phosphate acyltransferase epsilon (Agpat5, Q8CGN6); Phosphatidate cytidylyltransferase 2 (Cds2, Q99L43); Phosphatidate cytidylyltransferase 2 (Cds2, Q6NSU1); CDP-diacylglycerol--glycerol-3-phosphate 3-phosphatidyltransferase, mitochondrial (Pgs1, Q8BHF7); CDP-diacylglycerol--glycerol-3-phosphate 3-phosphatidyltransferase, mitochondrial (Pgs1, Q8R4R7); Phosphatidylglycerophosphatase and protein-tyrosine phosphatase 1 (Ptpmt1, Q66GT5); Phosphatidylglycerophosphatase and protein-tyrosine phosphatase 1 (Ptpmt1, Q9D622); Glycerol-3-phosphate acyltransferase; Cardiolipin synthase

## Genes in the diagram
Gpam, Crls1

## Metabolites
Anteisotridecanoyl-CoA; CDP-DG(a-13:0/i-14:0); CDP-DG(i-13:0/i-15:0); Coenzyme A; Cytidine monophosphate; Cytidine triphosphate; Dihydroxyacetone phosphate; Glycerol 3-phosphate; Hydrogen Ion; Isotetradecanoyl-CoA; LysoPA(a-13:0/0:0); NAD; NADH; PA(a-13:0/i-14:0); PG(16:0/16:0); PGP(a-13:0/i-14:0); Phosphate; Pyrophosphate; Water

## Reactions among these elements
1. Dihydroxyacetone phosphate + NADH => Glycerol 3-phosphate + NAD; catalysed by Glycerol-3-phosphate dehydrogenase [NAD(+)], cytoplasmic (Gpd1)
2. Anteisotridecanoyl-CoA + Glycerol 3-phosphate => Coenzyme A + LysoPA(a-13:0/0:0); catalysed by Glycerol-3-phosphate acyltransferase
3. LysoPA(a-13:0/0:0) + Isotetradecanoyl-CoA => PA(a-13:0/i-14:0) + Coenzyme A; catalysed by 1-Acyl-sn-glycerol-3-phosphate acyltransferase epsilon
4. Cytidine triphosphate + PA(a-13:0/i-14:0) => Pyrophosphate + CDP-DG(a-13:0/i-14:0); catalysed by Phosphatidate cytidylyltransferase 2
5. CDP-DG(a-13:0/i-14:0) + Glycerol 3-phosphate => PGP(a-13:0/i-14:0) + Cytidine monophosphate; catalysed by CDP-diacylglycerol--glycerol-3-phosphate 3-phosphatidyltransferase, mitochondrial